One subsystem of Staphylococcus aureus subsp. aureus COL SEED model (ModelSEED/ProjectNotebooks), a genome-scale metabolic model of Staphylococcus aureus subsp. aureus COL: 6 reactions and 7 genes.

1. Acetyl-CoA:D-glucosamine-1-phosphate N-acetyltransferase, EC 2.3.1.157
   Acetyl-CoA + D-Glucosamine1-phosphate -> CoA + H+ + N-Acetyl-D-glucosamine1-phosphate  (cytosol)
   Genes: peg.998

2. UTP:N-acetyl-alpha-D-glucosamine-1-phosphate uridylyltransferase, EC 2.7.7.23
   UTP + N-Acetyl-D-glucosamine1-phosphate <-> PPi + UDP-N-acetylglucosamine  (cytosol)
   Genes: (peg.2190) or (peg.998)

3. UDP-N-acetyl-D-glucosamine 2-epimerase, EC 5.1.3.14
   UDP-N-acetylglucosamine <-> UDP-N-acetyl-D-mannosamine  (cytosol)
   Genes: peg.2109

4. N-Acetyl-D-glucosamine 6-phosphate 2-epimerase, EC 5.1.3.9
   N-Acetyl-D-glucosamine 6-phosphate <-> N-Acetylmannosamine 6-phosphate  (cytosol)
   Genes: peg.774

5. N-Acetylneuraminate pyruvate-lyase, EC 4.1.3.3
   Neu5Ac <-> Pyruvate + N-Acetyl-D-mannosamine  (cytosol)
   Genes: peg.771

6. D-Glucosamine 1-phosphate 1,6-phosphomutase, EC 5.4.2.10
   D-Glucosamine1-phosphate <-> D-Glucosamine phosphate  (cytosol)
   Genes: (peg.2155) or (peg.2551)

Genes: peg.998, peg.774, peg.2109, peg.2190, peg.771, peg.2155, peg.2551

Subsystem: Sialic Acid Metabolism